Aromatic Compounds Degradation, Nicotinic acid pathway in an organism or community that the file does not name
Subsystem of 867_or_mb1_mdr_rdr_dp_mb2_lib_bz_fix (JorgeAEP/JorgeEspejel_MasterThesis), a genome-scale metabolic model of an organism or community that the file does not name. It holds 6 reactions and 4 genes.
The model file names no subsystems; reactions are grouped by the subsystem or pathway that their identifiers have in BiGG, VMH, KEGG or MetaCyc, so a group may be only a fragment of its pathway.

1. Nicotinic acid 6 Hydroxylase
   Nicotinate + 0.5 O2 -> 6-Hydroxynicotinate  (cytosol)
   Genes: NKCLLO_00709 and NKCLLO_00711

2. 6 hydroxynicotinic acid monooxygenase, EC 1.14.13.114
   6-Hydroxynicotinate + 2 H+ + NADH + O2 -> CO2 + 2,5-Dihydroxypyridine + H2O + NAD+  (cytosol)
   Genes: NKCLLO_01287

3. 2 5 dihydroxypyridine dioxygenase, EC 1.13.11.9
   2,5-Dihydroxypyridine + O2 -> H+ + N-Formyl maleamic acid  (cytosol)

4. N Formyl maleate deformylase, EC 3.5.1.106
   H2O + N-Formyl maleamic acid -> Formate + H+ + Maleamate  (cytosol)
   Genes: NKCLLO_03635

5. Pyrazinamidase, EC 3.5.1.107
   H2O + Maleamate -> Maleate + Ammonium  (cytosol)

6. Maleate cis trans isomerase, EC 5.2.1.1
   Maleate <-> Fumarate  (cytosol)

Genes: NKCLLO_01287, NKCLLO_00709, NKCLLO_00711, NKCLLO_03635